IAI1 (AuReMe/MeneVal): pyruvate fermentation to acetate II
Organism: an organism or community that the file does not name
3 reactions and 10 genes.

1. propionate kinase/acetate kinase C, anaerobic (ACETATEKIN-RXN)
   ATP + acetate ⇌ ADP + acetyl phosphate  (cytosol)
   Genes: (ECIAI1_3264) or (ECIAI1_2371) or (ECIAI1_1922)

2. putative fused malic enzyme oxidoreductase; putative phosphotransacetylase (PHOSACETYLTRANS-RXN)
   phosphate + acetyl-CoA ⇌ acetyl phosphate + coenzyme A  (cytosol)
   Genes: (ECIAI1_2372) or (ECIAI1_2506) or (ECIAI1_2591) or (ECIAI1_2511)

3. pyruvate dehydrogenase, d (PYRUVDEH-RXN)
   coenzyme A + NAD+ + pyruvate → acetyl-CoA + CO2 + NADH  (cytosol)
   Genes: (ECIAI1_0911) or (ECIAI1_0113) or (ECIAI1_0112)

Genes: ECIAI1_3264, ECIAI1_2371, ECIAI1_1922, ECIAI1_2372, ECIAI1_2506, ECIAI1_2591, ECIAI1_2511, ECIAI1_0911, ECIAI1_0113, ECIAI1_0112